One subsystem of AGORA2 Faecalibacterium cf ERR1022328, a genome-scale metabolic model of Faecalibacterium cf ERR1022328, version 2.01: 10 reactions and 9 genes.

- ATP + 5-Phospho-alpha-D-ribose 1-diphosphate => Diphosphate + 1-(5-Phosphoribosyl)-ATP in the cytosol. ATP phosphoribosyltransferase (EC 2.4.2.17), encoded by ERR1022328.contigs.RAST.CDS.1794 or (unknown gene and ERR1022328.contigs.RAST.CDS.1794).
- H2O + 1-(5-Phosphoribosyl)-ATP => H+ + Diphosphate + 1-(5-Phosphoribosyl)-AMP in the cytosol. phosphoribosyl-ATP pyrophosphatase (EC 3.6.1.31), encoded by ERR1022328.contigs.RAST.CDS.1801 and ERR1022328.contigs.RAST.CDS.1801.
- H2O + 1-(5-Phosphoribosyl)-AMP => 1-(5-Phosphoribosyl)-5-[(5-phosphoribosylamino)methylideneamino]imidazole-4-carboxamide in the cytosol. phosphoribosyl-AMP cyclohydrolase (EC 3.5.4.19), encoded by ERR1022328.contigs.RAST.CDS.1801 and ERR1022328.contigs.RAST.CDS.1801.
- 1-(5-Phosphoribosyl)-5-[(5-phosphoribosylamino)methylideneamino]imidazole-4-carboxamide <=> 5-[(5-phospho-1-deoxyribulos-1-ylamino)methylideneamino]-1-(5-phosphoribosyl)imidazole-4-carboxamide in the cytosol. 1-(5-phosphoribosyl)-5-[(5-phosphoribosylamino)methylideneamino)imidazole-4-carboxamide isomerase (EC 5.3.1.16), encoded by ERR1022328.contigs.RAST.CDS.1799.
- L-glutamine + 5-[(5-phospho-1-deoxyribulos-1-ylamino)methylideneamino]-1-(5-phosphoribosyl)imidazole-4-carboxamide => 5-Amino-1-(5-Phospho-D-ribosyl)imidazole-4-carboxamide + D-erythro-1-(Imidazol-4-yl)glycerol 3-phosphate + L-glutamate + H+ in the cytosol. Imidazole-glycerol-3-phosphate synthase (EC 2.4.2.-), encoded by ERR1022328.contigs.RAST.CDS.1798 and ERR1022328.contigs.RAST.CDS.1800.
- D-erythro-1-(Imidazol-4-yl)glycerol 3-phosphate => H2O + 3-(Imidazol-4-yl)-2-oxopropyl phosphate in the cytosol. imidazoleglycerol-phosphate dehydratase (EC 4.2.1.19), encoded by ERR1022328.contigs.RAST.CDS.1797.
- 2-Oxoglutarate + L-Histidinol phosphate <=> L-glutamate + 3-(Imidazol-4-yl)-2-oxopropyl phosphate in the cytosol. Histidinol-phosphate aminotransferase (EC 2.6.1.9), encoded by unknown gene and ERR1022328.contigs.RAST.CDS.1796.
- H2O + L-Histidinol phosphate => L-Histidinol + phosphate in the cytosol. histidinol-phosphatase (EC 3.1.3.15), encoded by ERR1022328.contigs.RAST.CDS.1802.
- L-Histidinol + NAD+ <=> H+ + L-Histidinal + NADH in the cytosol. L-histidinol:NAD+ oxidoreductase, encoded by ERR1022328.contigs.RAST.CDS.1795.
- H2O + L-Histidinal + NAD+ => 2 H+ + L-histidine + NADH in the cytosol. L-histidinal:NAD+ oxidoreductase, encoded by ERR1022328.contigs.RAST.CDS.1795.

Genes: ERR1022328.contigs.RAST.CDS.1794, ERR1022328.contigs.RAST.CDS.1795, ERR1022328.contigs.RAST.CDS.1802, ERR1022328.contigs.RAST.CDS.1796, ERR1022328.contigs.RAST.CDS.1798, ERR1022328.contigs.RAST.CDS.1800, ERR1022328.contigs.RAST.CDS.1797, ERR1022328.contigs.RAST.CDS.1801, ERR1022328.contigs.RAST.CDS.1799

Subsystem: Histidine metabolism